Reactions with no subsystem in Acidothermus cellulolyticus (strain ATCC 43068 / 11B) (part 3 of 5)
Subsystem of Path2Models BMID000000141037, a genome-scale metabolic model of Acidothermus cellulolyticus (strain ATCC 43068 / 11B). It holds 681 reactions and 366 genes.

- a trans-Δ3-cis-Δ5-dodecenoyl-[acp] + H2O <-> a 3R-hydroxy cis Δ5-dodecenoyl-[acp] in the intracellular. MNXR24131_i (EC 4.2.1.59), no gene assigned.
- H(+) + a cis,cis-delta13,31-3-oxo-C50:2-[acp] + NADPH <-> a cis,cis-delta13,31-3-hydroxy C50:2-[acp] + NADP(+) in the intracellular. MNXR64011_i (EC 1.1.1.100), encoded by MetaCyc_GIXW_1176_MONOMER.
- H(+) + NADPH + a 3-oxo-octanoyl-[acp] <-> a (R)-3-hydroxyoctanoyl-[acp] + NADP(+) in the intracellular. MNXR23868_i (EC 1.1.1.100), no gene assigned.
- H2O + a trans oct-2-enoyl-[acp] <-> a (R)-3-hydroxyoctanoyl-[acp] in the intracellular. MNXR20007_i (EC 4.2.1.59), no gene assigned.
- H(+) + a cis,cis-delta9,21-3-oxo-C40:2-[acp] + NADPH <-> a cis,cis-delta9,21-3-hydroxyC40:2-[acp] + NADP(+) in the intracellular. MNXR64037_i (EC 1.1.1.100), encoded by MetaCyc_GIXW_1176_MONOMER.
- H(+) + NADPH + a 3-oxo-decanoyl-[acp] <-> NADP(+) + an (R)-3-hydroxydecanoyl-[acp] in the intracellular. MNXR23871_i (EC 1.1.1.100), no gene assigned.
- H2O + a trans-Δ2-decenoyl-[acp] <-> an (R)-3-hydroxydecanoyl-[acp] in the intracellular. MNXR20342_i (EC 4.2.1.59), no gene assigned.
- H(+) + a cis,cis-delta17,35-3-oxo-C54:2-[acp] + NADPH <-> a cis,cis-delta17,35-3-hydroxyC54:2-[acp] + NADP(+) in the intracellular. MNXR64025_i (EC 1.1.1.100), encoded by MetaCyc_GIXW_1176_MONOMER.
- H(+) + a cis,cis-delta5,17-3-oxo-C36:2-[acp] + NADPH <-> a cis,cis-delta5,17-3-hydroxyC36:2[acp] + NADP(+) in the intracellular. MNXR64058_i (EC 1.1.1.100), encoded by MetaCyc_GIXW_1176_MONOMER.
- H(+) + NADPH + selenodiglutathione(2-) <-> H(+) + NADP(+) + glutathione + glutathioselenol(1-) in the intracellular. MNXR62701_i, no gene assigned.
- H(+) + NADPH + glutathioselenol(1-) <-> NADP(+) + glutathione + hydrogen selenide in the intracellular. MNXR62703_i, no gene assigned.
- glutathione + intracellular S0 <-> S-sulfanylglutathionate(1-) in the intracellular. MNXR23095_i, no gene assigned.
- 2 H(+) + 2 S-sulfanylglutathionate(1-) <-> bisorganyltrisulfane + hydrogen sulfide in the intracellular. MNXR37333_i, no gene assigned.
- H2O + S-sulfanylglutathionate(1-) + dioxygen <-> H(+) + glutathione + HSO(3)(-) in the intracellular. S-sulfanylglutathione:oxygen oxidoreductase (EC 1.13.11.18), no gene assigned. KEGG R08678.
- 3 H(+) + selenous acid + AMP + glutathione disulfide(2-) <-> 2 H(+) + adenosine 5'-phosphoselenate + 2 glutathione in the intracellular. MNXR62674_i (EC 1.8.4.9), no gene assigned.
- elemental sulfur + glutathione <-> S-sulfanylglutathionate(1-) in the intracellular. MNXR24790_i, no gene assigned.
- 6 H(+) + 4 Fe(2+) + glutathione + HSO(3)(-) <-> H(+) + 4 Fe(3+) + 3 H2O + S-sulfanylglutathionate(1-) in the intracellular. MNXR24786_i, no gene assigned.
- H(+) + 2 H(+) + 2 Fe(2+) + sulfate <-> 2 Fe(3+) + H2O + HSO(3)(-) in the intracellular. MNXR20355_i, encoded by MetaCyc_GIXW_1404_MONOMER.
- H(+) + HSO(3)(-) <-> HSO(3)(-) in the intracellular. MNXR23192_i, no gene assigned.
- 3 H2O + [DsrC] persulfide <-> HSO(3)(-) + a DsrC protein with an intramolecular disulfide bond in the intracellular. MNXR21811_i (EC 1.8.99.1), no gene assigned.
- a DsrC protein with an intramolecular disulfide bond <-> a DsrC sulfur carrier protein in the intracellular. MNXR21792_i, no gene assigned.
- a DsrEFH complex + [DsrC] persulfide <-> [DsrEFH complex] persulfide + a DsrC sulfur carrier protein in the intracellular. MNXR21810_i, no gene assigned.
- a DsrEFH complex + a perthiol <-> [DsrEFH complex] persulfide + holo-[acyl-carrier protein] in the intracellular. MNXR37480_i, no gene assigned.
- CO(2) + a 3-oxo-hexanoyl-[acp] + holo-[acyl-carrier protein] <-> a butyryl-[acp] + a malonyl-[acp] in the intracellular. MNXR37880_i (EC 2.3.1.41), encoded by MetaCyc_GIXW_896_MONOMER or MetaCyc_GIXW_898_MONOMER or MetaCyc_GIXW_1225_MONOMER.
- H(+) + a butyryl-[acp] + malonyl-CoA <-> CoA + CO(2) + a 3-oxo-hexanoyl-[acp] in the intracellular. MNXR63792_i (EC 2.3.1.41), encoded by MetaCyc_GIXW_896_MONOMER or MetaCyc_GIXW_898_MONOMER or MetaCyc_GIXW_1225_MONOMER.
- 2 H(+) + 2-Methyl-4-amino-5-hydroxymethylpyrimidine diphosphate + (R,Z)- 2-(2-carboxy-4-methylthiazol-5(2H)-ylidene)ethyl phosphate <-> diphosphate(3-) + CO(2) + thiamine(1+) monophosphate(2-) in the intracellular. MNXR62641_i (EC 2.5.1.3), encoded by MetaCyc_GIXW_1014_MONOMER.
- H(+) + all-trans-Heptaprenyl diphosphate + 1,4-dihydroxy-2-naphthoate <-> diphosphate(3-) + CO(2) + demethylmenaquinol-7 in the intracellular. MNXR63708_i (EC 2.5.1.74), no gene assigned.
- H(+) + menaquinol-7 + S-adenosyl-L-homocysteine <-> S-adenosyl-L-methionine + demethylmenaquinol-7 in the intracellular. MNXR62488_i (EC 2.1.1.163), encoded by MetaCyc_GIXW_273_MONOMER.
- 2 H(+) + S-adenosyl-L-homocysteine + cobalt-precorrin-6A <-> S-adenosyl-L-methionine + cobalt-precorrin-5B in the intracellular. MNXR9218_i (EC 2.1.1.195), no gene assigned.
- H2O + cobalt-precorrin-5A <-> H(+) + cobalt-precorrin-5B + acetaldehyde in the intracellular. MNXR9226_i (EC 3.7.1.12), no gene assigned.
- H(+) + NADH(2-) + acetyl-CoA(4-) + acetaldehyde <-> CoA + acetoin + NAD(+) in the intracellular. acetyl-CoA:acetoin O-acetyltransferase (EC 2.3.1.190), no gene assigned. KEGG R09524.
- H(+) + NADH(2-) + lipoamide <-> (R)-dihydrolipoamide + NAD(+) in the intracellular. Dihydrolipoamide:NAD+ oxidoreductase (EC 1.8.1.4), encoded by MetaCyc_GIXW_959_MONOMER. KEGG R01698.
- H2O + octanal + NAD(+) <-> 2 H(+) + NADH(2-) + octanoate in the intracellular. MNXR20704_i (EC 1.2.1.3), encoded by MetaCyc_GIXW_449_MONOMER or MetaCyc_GIXW_1117_MONOMER or MetaCyc_GIXW_1315_MONOMER.
- H(+) + NADH(2-) + an [apo BCAA dehydrogenase E2 protein] N6-lipoyl-L-lysine <-> an [apo BCAA dehydrogenase E2 protein] N6-dihydrolipoyl-L-lysine + NAD(+) in the intracellular. MNXR22918_i (EC 1.8.1.4), encoded by MetaCyc_GIXW_959_MONOMER.
- isobutyryl-CoA + an [apo BCAA dehydrogenase E2 protein] N6-dihydrolipoyl-L-lysine <-> an [apo BCAA dehydrogenase E2 protein] N6-S-[2-methylpropanoyl]dihydrolipoyl-L-lysine + CoA in the intracellular. MNXR19382_i (EC 2.3.1.168), no gene assigned.
- H(+) + 3-methyl-2-oxobutanoate + an [apo BCAA dehydrogenase E2 protein] N6-lipoyl-L-lysine <-> an [apo BCAA dehydrogenase E2 protein] N6-S-[2-methylpropanoyl]dihydrolipoyl-L-lysine + CO(2) in the intracellular. MNXR61463_i (EC 1.2.4.4), no gene assigned.
- H(+) + a 2(R)-hydroperoxy fatty acid <-> CO(2) + H2O + fatty aldehyde in the intracellular. MNXR63219_i, no gene assigned.
- H2O + fatty aldehyde + NAD(+) <-> 2 H(+) + NADH(2-) + a 2,3,4-saturated fatty acid in the intracellular. MNXR64144_i (EC 1.2.1.-), no gene assigned.
- diphosphate(3-) + AMP + a 2,3,4-saturated fatty acyl CoA <-> CoA + ATP + a 2,3,4-saturated fatty acid in the intracellular. MNXR61858_i (EC 6.2.1.3), encoded by MetaCyc_GIXW_1218_MONOMER.
- CoA + 3-methyl-2-oxobutanoate + NAD(+) <-> NADH(2-) + CO(2) + isobutyryl-CoA in the intracellular. 3-methyl-2-oxobutanoate:NAD+ oxidoreductase (CoA-mehtylpropanoylating) (EC 1.2.1.25), encoded by MetaCyc_GIXW_602_MONOMER. KEGG R01210.
- H(+) + diphosphate(3-) + CO(2) + demethylmenaquinol-11 <-> H(+) + all-trans-undecaprenyl diphosphate(3-) + 1,4-dihydroxy-2-naphthoate in the intracellular. MNXR63733_i (EC 2.5.1.74), no gene assigned.
- H(+) + diphosphate(3-) + CO(2) + demethylmenaquinol-10 <-> H(+) + all-trans-decaprenyl diphosphate + 1,4-dihydroxy-2-naphthoate in the intracellular. MNXR63732_i (EC 2.5.1.74), no gene assigned.
- H(+) + a reduced hydrogenase 3 + CO(2) <-> an oxidized hydrogenase 3 + formate in the intracellular. MNXR22038_i, encoded by MetaCyc_GIXW_681_MONOMER.
- 2 H(+) + a reduced hydrogenase 3 <-> an oxidized hydrogenase 3 + H2 in the intracellular. MNXR62576_i, encoded by MetaCyc_GIXW_746_MONOMER.
- 5 H(+) + NADH(2-) + 2 reduced ferredoxin <-> 2 oxidized ferredoxin + NAD(+) + 2 H2 in the intracellular. hydrogen:NAD+, ferredoxin oxidoreductase (EC 1.12.1.4), encoded by MetaCyc_GIXW_746_MONOMER. KEGG R09508.
- H(+) + CO(2) + reduced ferredoxin <-> oxidized ferredoxin + H2O + carbon monoxide in the intracellular. MNXR57132_i (EC 1.2.7.4), encoded by MetaCyc_GIXW_1673_MONOMER.
- CoA + a [methyl-Co(III) corrinoid Fe-S protein] + carbon monoxide <-> acetyl-CoA(4-) + a [Co(I) corrinoid Fe-S protein] in the intracellular. MNXR61853_i (EC 2.3.1.169), no gene assigned.
- 5-methyltetrahydrofolate(2-) + a [Co(I) corrinoid Fe-S protein] <-> (6S)-5,6,7,8-tetrahydrofolate + a [methyl-Co(III) corrinoid Fe-S protein] in the intracellular. MNXR20546_i (EC 2.1.1.258), no gene assigned.
- (6S)-5,6,7,8-tetrahydrofolate + N-formylmethionyl-tRNA(fMet) <-> 10-formyltetrahydrofolate(2-) + L-methionyl-tRNA(fMet) in the intracellular. MNXR62026_i (EC 2.1.2.9), encoded by MetaCyc_GIXW_1308_MONOMER.
- CoA + 3-oxo-5,6-dehydrosuberyl-CoA <-> acetyl-CoA(4-) + 2,3-dehydroadipyl-CoA in the intracellular. MNXR63950_i (EC 2.3.1.16, 2.3.1.n11), encoded by MetaCyc_GIXW_640_MONOMER.
- H2O + 2,3-dehydroadipyl-CoA <-> 3-hydroxyadipyl-CoA in the intracellular. MNXR63951_i (EC 4.2.1.17), encoded by MetaCyc_GIXW_412_MONOMER or MetaCyc_GIXW_696_MONOMER or MetaCyc_GIXW_1877_MONOMER.
- CoA + 3-oxo-fatty acyl-CoA(4-) <-> acetyl-CoA(4-) + a 2,3,4-saturated fatty acyl CoA in the intracellular. MNXR61995_i (EC 2.3.1.16), encoded by MetaCyc_GIXW_640_MONOMER.
- an oxidized electron-transfer flavoprotein + a 2,3,4-saturated fatty acyl CoA <-> a reduced electron-transfer flavoprotein + a trans-2-enoyl-CoA in the intracellular. MNXR61857_i (EC 1.3.8.-), no gene assigned.
- crotonoyl-CoA(4-) + a reduced electron-transfer flavoprotein <-> an oxidized electron-transfer flavoprotein + butanoyl-CoA in the intracellular. MNXR20180_i (EC 1.3.8.1), encoded by MetaCyc_GIXW_417_MONOMER.
- an oxidized electron-transfer flavoprotein + a short-chain 2,3,4-saturated fatty acyl CoA <-> a reduced electron-transfer flavoprotein + a short-chain trans-2,3-dehydroacyl-CoA in the intracellular. MNXR62994_i (EC 1.3.8.1), encoded by MetaCyc_GIXW_417_MONOMER.
- an oxidized electron-transfer flavoprotein + 2-methylbutanoyl-CoA <-> a reduced electron-transfer flavoprotein + 2-methylbut-2-enoyl-CoA in the intracellular. MNXR36760_i (EC 1.3.8.5), no gene assigned.
- H2O + 2-methylbut-2-enoyl-CoA <-> 2-methyl-3-hydroxybutyryl-CoA in the intracellular. MNXR64201_i (EC 4.2.1.17), encoded by MetaCyc_GIXW_412_MONOMER or MetaCyc_GIXW_696_MONOMER or MetaCyc_GIXW_1877_MONOMER.
- H(+) + NADH(2-) + 2-methylacetoacetyl-CoA(4-) <-> 2-methyl-3-hydroxybutyryl-CoA + NAD(+) in the intracellular. MNXR61443_i (EC 1.1.1.178), encoded by MetaCyc_GIXW_1890_MONOMER.
- 3 H(+) + 2 NADH(2-) + L-histidine zwitterion <-> L-histidinol(1+) + H2O + 2 NAD(+) in the intracellular. L-Histidinol:NAD+ oxidoreductase (EC 1.1.1.23), encoded by MetaCyc_GIXW_1082_MONOMER. KEGG R01158.
- H2O + NAD(+) + a primary alcohol <-> H(+) + NADH(2-) + alkyl hydroperoxide in the intracellular. MNXR62107_i (EC 1.8.1.-), encoded by MetaCyc_GIXW_510_MONOMER.
- H(+) + NADH(2-) + 3-oxodecanoyl-CoA <-> (S)-3-hydroxydecanoyl-CoA + NAD(+) in the intracellular. MNXR62610_i (EC 1.1.1.35), encoded by MetaCyc_GIXW_153_MONOMER or MetaCyc_GIXW_672_MONOMER.
- H(+) + NADH(2-) + 3-oxohexanoyl-CoA <-> (S)-3-hydroxyhexanoyl-CoA + NAD(+) in the intracellular. MNXR62629_i (EC 1.1.1.35), encoded by MetaCyc_GIXW_153_MONOMER or MetaCyc_GIXW_672_MONOMER.
- H(+) + NADH(2-) + propanoyl-CoA <-> CoA + NAD(+) + propanal in the intracellular. MNXR62675_i (EC 1.2.1.-), no gene assigned.
- H(+) + NADH(2-) + 4-hydroxybenzoyl-acetyl-CoA <-> 3-(4-hydroxyphenyl)-3-hydroxy-propionyl-CoA + NAD(+) in the intracellular. MNXR21331_i (EC 1.1.1.35), encoded by MetaCyc_GIXW_153_MONOMER or MetaCyc_GIXW_672_MONOMER.
- H2O + 4-coumaroyl-CoA <-> 3-(4-hydroxyphenyl)-3-hydroxy-propionyl-CoA in the intracellular. MNXR21330_i (EC 4.2.1.17), encoded by MetaCyc_GIXW_412_MONOMER or MetaCyc_GIXW_696_MONOMER or MetaCyc_GIXW_1877_MONOMER.
- H(+) + NADH(2-) + 3-[(3aS,4S,5R,7aS)-5-hydroxy-7a-methyl-1-oxo-octahydro-1H-inden-4-yl]-3-oxopropanoyl-CoA <-> NAD(+) + 3-[(3aS,4S,5R,7aS)-5-hydroxy-7a-methyl-1-oxo-octahydro-1H-inden-4-yl]-3-hydroxypropanoyl-CoA in the intracellular. MNXR22345_i (EC 1.1.1.35), encoded by MetaCyc_GIXW_153_MONOMER or MetaCyc_GIXW_672_MONOMER.
- H2O + (2E)-3-[(3aS,4S,5R,7aS)-5-hydroxy-7a-methyl-1-oxo-octahydro-1H-inden-4-yl]prop-2-enoyl-CoA <-> 3-[(3aS,4S,5R,7aS)-5-hydroxy-7a-methyl-1-oxo-octahydro-1H-inden-4-yl]-3-hydroxypropanoyl-CoA in the intracellular. MNXR22344_i (EC 4.2.1.-), no gene assigned.
- NADH(2-) + CO(2) + D-ribulose 5-phosphate(2-) <-> 6-phosphonatooxy-D-gluconate + NAD(+) in the intracellular. MNXR22552_i (EC 1.1.1.-), no gene assigned.
- H(+) + NADH(2-) + acetoacetyl-CoA <-> (S)-3-hydroxybutanoyl-CoA(4-) + NAD(+) in the intracellular. MNXR62429_i (EC 1.1.1.35), encoded by MetaCyc_GIXW_153_MONOMER or MetaCyc_GIXW_672_MONOMER.
- H(+) + NADH(2-) + 3,22-dioxochol-4-en-24-oyl-CoA <-> NAD(+) + 22-hydroxy-3-oxochol-4-en-24-oyl-CoA in the intracellular. MNXR22324_i (EC 1.1.1.35), encoded by MetaCyc_GIXW_153_MONOMER or MetaCyc_GIXW_672_MONOMER.
- H(+) + NADH(2-) + 3-oxo-fatty acyl-CoA(4-) <-> a (3S)-3-hydroxyacyl-CoA + NAD(+) in the intracellular. MNXR61444_i (EC 1.1.1.211, 1.1.1.35), encoded by MetaCyc_GIXW_153_MONOMER or MetaCyc_GIXW_672_MONOMER.
- H2O + a trans-2-enoyl-CoA <-> a (3S)-3-hydroxyacyl-CoA in the intracellular. MNXR20333_i (EC 4.2.1.17, 4.2.1.74), encoded by MetaCyc_GIXW_412_MONOMER or MetaCyc_GIXW_696_MONOMER or MetaCyc_GIXW_1877_MONOMER.
- a (3R)-3-hydroxyacyl-CoA <-> a (3S)-3-hydroxyacyl-CoA in the intracellular. MNXR20609_i (EC 5.1.2.3), encoded by MetaCyc_GIXW_672_MONOMER.
- H(+) + NADH(2-) + 3,24-dioxocholest-4-en-26-oyl-CoA <-> NAD(+) + 24-hydroxy-3-oxocholest-4-en-26-oyl-CoA in the intracellular. MNXR22320_i (EC 1.1.1.35), encoded by MetaCyc_GIXW_153_MONOMER or MetaCyc_GIXW_672_MONOMER.
- phytenal: C20H38O + NAD(+) + H2O <-> phytenate: C20H37O2 + NADH(2-) + 2 H(+) in the intracellular. RXN66-479, no gene assigned.
- H(+) + NADH(2-) + 3-methylthiopropanal <-> 3-methylthiopropanol + NAD(+) in the intracellular. MNXR22914_i (EC 1.1.1.1), encoded by MetaCyc_GIXW_144_MONOMER or MetaCyc_GIXW_192_MONOMER or MetaCyc_GIXW_441_MONOMER or MetaCyc_GIXW_597_MONOMER or MetaCyc_GIXW_1507_MONOMER or MetaCyc_GIXW_1720_MONOMER or MetaCyc_GIXW_2156_MONOMER.
- H(+) + NADH(2-) + a trans hexadecenoyl-[acp] <-> a palmitoyl-[acp] + NAD(+) in the intracellular. MNXR23954_i (EC 1.3.1.9), no gene assigned.
- H(+) + a palmitoyl-[acp] + malonyl-CoA <-> a 3-oxo-stearoyl-[acp] + CoA + CO(2) in the intracellular. MNXR63788_i (EC 2.3.1.41), encoded by MetaCyc_GIXW_896_MONOMER or MetaCyc_GIXW_898_MONOMER or MetaCyc_GIXW_1225_MONOMER.
- 8 CoA + 8 CO(2) + octaketide <-> a polyketide synthase containing an [acp] domain + 8 malonyl-CoA in the intracellular. MNXR63992_i (EC 2.3.1.-), no gene assigned.
- S-adenosyl-L-homocysteine + malonyl-CoA methyl ester <-> S-adenosyl-L-methionine + malonyl-CoA in the intracellular. MNXR62389_i (EC 2.1.1.197), no gene assigned.
- H(+) + a dodecanoyl-[acp] + malonyl-CoA <-> CoA + CO(2) + a 3-oxo-myristoyl-[acp] in the intracellular. MNXR63796_i (EC 2.3.1.41), encoded by MetaCyc_GIXW_896_MONOMER or MetaCyc_GIXW_898_MONOMER or MetaCyc_GIXW_1225_MONOMER.
- H(+) + 2-carboxyl-cerotoyl-CoA <-> hexacosanoyl-CoA + CO(2) in the intracellular. MNXR64061_i (EC 6.4.1.3), encoded by MetaCyc_GIXW_415_MONOMER or MetaCyc_GIXW_895_MONOMER.
- 2 H(+) + 2 ferrocytochrome b-561 + CO(2) <-> 2 ferricytochrome b-561 + H2O + carbon monoxide in the intracellular. MNXR61462_i (EC 1.2.2.4), encoded by MetaCyc_GIXW_1673_MONOMER.
- 2 H(+) + L-2-amino-3-oxobutanoate <-> ammonioacetone + CO(2) in the intracellular. R03758 (EC 1.1.1.103), no gene assigned. KEGG R03758.
- H(+) + pyruvate + a [pyruvate dehydrogenase E2 protein] N6-lipoyl-L-lysine <-> CO(2) + a [pyruvate dehydrogenase E2 protein] N6-S-acetyldihydrolipoyl-L-lysine in the intracellular. MNXR24112_i (EC 1.2.4.1), encoded by MetaCyc_GIXW_36_MONOMER or MetaCyc_GIXW_603_MONOMER or MetaCyc_GIXW_1070_MONOMER.
- Thiamine diphosphate + a [pyruvate dehydrogenase E2 protein] N6-S-acetyldihydrolipoyl-L-lysine <-> a [pyruvate dehydrogenase E2 protein] N6-lipoyl-L-lysine + 2-Hydroxyethyl-ThPP in the intracellular. MNXR62612_i, encoded by MetaCyc_GIXW_36_MONOMER or MetaCyc_GIXW_603_MONOMER or MetaCyc_GIXW_1070_MONOMER.
- H(+) + NADH(2-) + a [pyruvate dehydrogenase E2 protein] N6-lipoyl-L-lysine <-> a [pyruvate dehydrogenase E2 protein] N6-dihydrolipoyl-L-lysine + NAD(+) in the intracellular. MNXR24110_i (EC 1.8.1.4), encoded by MetaCyc_GIXW_959_MONOMER.
- CoA + a [pyruvate dehydrogenase E2 protein] N6-S-acetyldihydrolipoyl-L-lysine <-> a [pyruvate dehydrogenase E2 protein] N6-dihydrolipoyl-L-lysine + acetyl-CoA(4-) in the intracellular. MNXR24111_i (EC 2.3.1.12), no gene assigned.
- CoA + 3-oxoadipyl-CoA(5-) <-> acetyl-CoA(4-) + succinyl-CoA in the intracellular. MNXR63213_i (EC 2.3.1.174), encoded by MetaCyc_GIXW_640_MONOMER.
- H(+) + a [2-oxoglutarate dehydrogenase E2 protein] N6-dihydrolipoyl-L-lysine + succinyl-CoA <-> CoA + a [2-oxoglutarate dehydrogenase E2 protein] N6-S-succinyldihydrolipoyl-L-lysine in the intracellular. MNXR63852_i (EC 2.3.1.61), encoded by MetaCyc_GIXW_958_MONOMER.
- 2 H(+) + a [2-oxoglutarate dehydrogenase E2 protein] N6-lipoyl-L-lysine + 2-oxoglutarate <-> a [2-oxoglutarate dehydrogenase E2 protein] N6-S-succinyldihydrolipoyl-L-lysine + CO(2) in the intracellular. MNXR19607_i (EC 1.2.4.2), encoded by MetaCyc_GIXW_599_MONOMER.
- glycine + a [glycine-cleavage complex H protein] N6-lipoyl-L-lysine <-> a [glycine-cleavage complex H protein] N6-aminomethyldihydrolipoyl-L-lysine + CO(2) in the intracellular. MNXR20389_i (EC 1.4.4.2), encoded by MetaCyc_GIXW_1248_MONOMER.
- H(+) + 3-methyl-2-oxobutanoate <-> CO(2) + isobutyraldehyde in the intracellular. MNXR22886_i (EC 4.1.1.72), encoded by MetaCyc_GIXW_720_MONOMER.
- a cis-delta7-C26:1-[acp] + a malonyl-[acp] <-> a cis-delta9-3-oxo-C28:1-[acp] + CO(2) + holo-[acyl-carrier protein] in the intracellular. MNXR64033_i (EC 2.3.1.41), encoded by MetaCyc_GIXW_896_MONOMER or MetaCyc_GIXW_898_MONOMER or MetaCyc_GIXW_1225_MONOMER.
- a cis-delta15-C34:1-[acp] + a malonyl-[acp] <-> a cis-delta17-3-oxo-C36:1-[acp] + CO(2) + holo-[acyl-carrier protein] in the intracellular. MNXR64084_i (EC 2.3.1.41), encoded by MetaCyc_GIXW_896_MONOMER or MetaCyc_GIXW_898_MONOMER or MetaCyc_GIXW_1225_MONOMER.
- intracellular S0 + holo-[acyl-carrier protein] <-> a perthiol + intracellular S0 in the intracellular. MNXR37479_i, no gene assigned.
- a 3-oxo-cis-Δ7-tetradecenoyl-[acp] + CO(2) + holo-[acyl-carrier protein] <-> a cis-Δ5-dodecenoyl-[acp] + a malonyl-[acp] in the intracellular. MNXR37315_i (EC 2.3.1.41), encoded by MetaCyc_GIXW_896_MONOMER or MetaCyc_GIXW_898_MONOMER or MetaCyc_GIXW_1225_MONOMER.
- H(+) + a trans-Δ3-cis-Δ5-dodecenoyl-[acp] + NADPH <-> a cis-Δ5-dodecenoyl-[acp] + NADP(+) in the intracellular. MNXR24132_i (EC 1.3.1.10), encoded by MetaCyc_GIXW_1177_MONOMER.
- H(+) + a cis,cis-delta11,23-3-oxo-C42:2-[acp] + NADPH <-> a cis,cis-delta11,23-3-hydroxyC42:2-[acp] + NADP(+) in the intracellular. MNXR64075_i (EC 1.1.1.100), encoded by MetaCyc_GIXW_1176_MONOMER.
- 3 H(+) + NADP(+) + divinyl protochlorophyllide a <-> NADPH + 131-oxo-magnesium-protoporphyrin IX 13-monomethyl ester in the intracellular. MNXR37828_i (EC 1.14.13.-), no gene assigned.
- 3 H(+) + NADP(+) + 131-oxo-magnesium-protoporphyrin IX 13-monomethyl ester <-> NADPH + 131-hydroxy-magnesium-protoporphyrin IX 13-monomethyl ester in the intracellular. MNXR37827_i (EC 1.14.13.-), no gene assigned.
- H2O + NADPH + magnesium-protoporphyrin IX 13-monomethyl ester <-> 3 H(+) + NADP(+) + 131-hydroxy-magnesium-protoporphyrin IX 13-monomethyl ester in the intracellular. MNXR52397_i (EC 1.14.13.-), no gene assigned.
- H(+) + NADPH + a trans hexadecenoyl-[acp] <-> a palmitoyl-[acp] + NADP(+) in the intracellular. MNXR23883_i (EC 1.3.1.39), no gene assigned.
- H2O + a palmitoyl-[acp] <-> H(+) + palmitate + holo-[acyl-carrier protein] in the intracellular. MNXR37887_i (EC 3.1.2.14), no gene assigned.
- a cis-delta17-C36:1-[acp] + a malonyl-[acp] <-> a cis-delta19-3-oxo-C38:1-[acp] + CO(2) + holo-[acyl-carrier protein] in the intracellular. MNXR64009_i (EC 2.3.1.41), encoded by MetaCyc_GIXW_896_MONOMER or MetaCyc_GIXW_898_MONOMER or MetaCyc_GIXW_1225_MONOMER.
- a cis-delta11-3-oxo-C30:1-[acp] + CO(2) + holo-[acyl-carrier protein] <-> a cis-delta9-C28:1-[acp] + a malonyl-[acp] in the intracellular. MNXR64020_i (EC 2.3.1.41), encoded by MetaCyc_GIXW_896_MONOMER or MetaCyc_GIXW_898_MONOMER or MetaCyc_GIXW_1225_MONOMER.
- a cis-delta5-C24:1-[acp] + a malonyl-[acp] <-> a cis-delta7-3-oxo-C26:1-[acp] + CO(2) + holo-[acyl-carrier protein] in the intracellular. MNXR64045_i (EC 2.3.1.41), encoded by MetaCyc_GIXW_896_MONOMER or MetaCyc_GIXW_898_MONOMER or MetaCyc_GIXW_1225_MONOMER.
- CO(2) + a 3-oxo-palmitoyl-[acp] + holo-[acyl-carrier protein] <-> a myristoyl-[acp] + a malonyl-[acp] in the intracellular. MNXR37885_i (EC 2.3.1.41), no gene assigned.
- H(+) + a myristoyl-[acp] + malonyl-CoA <-> CoA + CO(2) + a 3-oxo-palmitoyl-[acp] in the intracellular. MNXR63797_i (EC 2.3.1.41), encoded by MetaCyc_GIXW_896_MONOMER or MetaCyc_GIXW_898_MONOMER or MetaCyc_GIXW_1225_MONOMER.
- H(+) + an octanoyl-[acp] + malonyl-CoA <-> CoA + CO(2) + a 3-oxo-decanoyl-[acp] in the intracellular. MNXR63794_i (EC 2.3.1.41), encoded by MetaCyc_GIXW_896_MONOMER or MetaCyc_GIXW_898_MONOMER or MetaCyc_GIXW_1225_MONOMER.
- a cis-delta11-C30:1-[acp] + a malonyl-[acp] <-> a cis-delta13-3-oxo-C32:1-[acp] + CO(2) + holo-[acyl-carrier protein] in the intracellular. MNXR64034_i (EC 2.3.1.41), encoded by MetaCyc_GIXW_896_MONOMER or MetaCyc_GIXW_898_MONOMER or MetaCyc_GIXW_1225_MONOMER.
- a cis-delta13-C32:1-[acp] + a malonyl-[acp] <-> a cis-delta15-3-oxo-C34:1-[acp] + CO(2) + holo-[acyl-carrier protein] in the intracellular. MNXR64047_i (EC 2.3.1.41), encoded by MetaCyc_GIXW_896_MONOMER or MetaCyc_GIXW_898_MONOMER or MetaCyc_GIXW_1225_MONOMER.
- a cis-docos-3-enoyl-[acp] + a malonyl-[acp] <-> a cis-delta5-3-oxo-C24:1-[acp] + CO(2) + holo-[acyl-carrier protein] in the intracellular. MNXR64038_i (EC 2.3.1.41), encoded by MetaCyc_GIXW_896_MONOMER or MetaCyc_GIXW_898_MONOMER or MetaCyc_GIXW_1225_MONOMER.
- CO(2) + a 3-oxoacyl-[acp] + holo-[acyl-carrier protein] <-> a malonyl-[acp] + acyl-[acyl-carrier protein] in the intracellular. MNXR61508_i (EC 2.3.1.41), encoded by MetaCyc_GIXW_896_MONOMER or MetaCyc_GIXW_898_MONOMER or MetaCyc_GIXW_1225_MONOMER.
- CO(2) + an acetoacetyl-[acp] + holo-[acyl-carrier protein] <-> acetyl-[acyl-carrier protein] + a malonyl-[acp] in the intracellular. MNXR47463_i (EC 2.3.1.41), no gene assigned.
- a cis-Δ3-decenoyl-[acp] + a malonyl-[acp] <-> a 3-oxo-cis-Δ5-dodecenoyl-[acp] + CO(2) + holo-[acyl-carrier protein] in the intracellular. MNXR37931_i, no gene assigned.
- a 3-oxo-petroslinoyl-[acp] + CO(2) + holo-[acyl-carrier protein] <-> a Δ4-hexadecenoyl-[acp] + a malonyl-[acp] in the intracellular. MNXR37790_i, no gene assigned.
- H(+) + a hexanoyl-[acp] + malonyl-CoA <-> CoA + CO(2) + a 3-oxo-octanoyl-[acp] in the intracellular. MNXR63793_i (EC 2.3.1.41), encoded by MetaCyc_GIXW_896_MONOMER or MetaCyc_GIXW_898_MONOMER or MetaCyc_GIXW_1225_MONOMER.
- D-threo-isocitrate(3-) + NADP(+) <-> CO(2) + 2-oxoglutarate + NADPH in the intracellular. MNXR3069_i (EC 1.1.1.42), encoded by MetaCyc_GIXW_724_MONOMER.
- 2-Hydroxymuconate semialdehyde + CO(2) <-> H(+) + H(+) + 2-hydroxy-5-carboxymuconate-6-semialdehyde in the intracellular. MNXR62231_i, no gene assigned.
- H(+) + 2-hydroxy-5-carboxymuconate-6-semialdehyde <-> 3,4-dihydroxybenzoate + dioxygen in the intracellular. MNXR21085_i, encoded by MetaCyc_GIXW_1126_MONOMER.
- 5,6,7,8-tetrahydrobiopterin + dioxygen + L-phenylalanine <-> 4a-hydroxytetrahydrobiopterin + L-tyrosine zwitterion in the intracellular. L-phenylalanine,tetrahydrobiopterin:oxygen oxidoreductase(4-hydroxylating) (EC 1.14.16.1), no gene assigned. KEGG R07211.
- 2-iminoacetate + C15815 + L-tyrosine zwitterion <-> 4-methyl-5-(2-phosphonatooxyethyl)thiazole(2-) in the intracellular. R07465, encoded by Acel_0987. KEGG R07465.
- 4-methyl-5-(2-phosphonatooxyethyl)thiazole(2-) <-> C15815 + 1-deoxy-D-xylulose 5-phosphate(2-) + L-tyrosine zwitterion in the intracellular. R07464, encoded by Acel_0987. KEGG R07464.
- 2-iminoacetate + 1-deoxy-D-xylulose 5-phosphate(2-) + a thiocarboxy-adenylated-[ThiS-Protein] <-> a ThiS sulfur-carrier protein + 2 H2O + (R,Z)- 2-(2-carboxy-4-methylthiazol-5(2H)-ylidene)ethyl phosphate in the intracellular. MNXR24802_i (EC 2.8.1.10), encoded by MetaCyc_GIXW_1011_MONOMER.
- diphosphate(3-) + a carboxy-adenylated-[ThiS sulfur-carrier protein] <-> a ThiS sulfur-carrier protein + ATP in the intracellular. MNXR24017_i (EC 2.7.7.73), no gene assigned.
- 2 H(+) + 2-iminoacetate + 5'-deoxyadenosine + L-methionine zwitterion + 4-methylphenol + an oxidized electron acceptor <-> S-adenosyl-L-methionine + AH2 + L-tyrosine zwitterion in the intracellular. MNXR57578_i (EC 4.1.99.19), no gene assigned.
- AH2 <-> an oxidized electron acceptor + H2 in the intracellular. hydrogen:(acceptor) oxidoreductase (EC 1.12.1.2, 1.12.2.1, 1.12.99.6), encoded by MetaCyc_GIXW_746_MONOMER. KEGG R07182.
- 2 H(+) + reduced ferredoxin <-> oxidized ferredoxin + H2 in the intracellular. hydrogen:ferredoxin oxidoreductase (EC 1.12.7.2, 1.12.99.-), encoded by MetaCyc_GIXW_746_MONOMER. KEGG R00019.
- H(+) + NADH(2-) <-> NAD(+) + H2 in the intracellular. Hydrogen:NAD+ oxidoreductase (EC 1.12.1.2, 1.8.1.15), encoded by MetaCyc_GIXW_746_MONOMER. KEGG R00700.
- H(+) + NADPH <-> NADP(+) + H2 in the intracellular. hydrogen:NADP+ oxidoreductase (EC 1.12.1.2, 1.12.1.3), encoded by MetaCyc_GIXW_746_MONOMER. KEGG R07181.
- H(+) + formate <-> CO(2) + H2 in the intracellular. R09094, encoded by MetaCyc_GIXW_1787_MONOMER. KEGG R09094.
- (S)-3-methyl-2-oxovalerate + an [apo BCAA dehydrogenase E2 protein] N6-lipoyl-L-lysine <-> [lipoamide acyltransferase] N6-S-[2-methylbutanoyl]dihydrolipoyl-L-lysine + CO(2) in the intracellular. MNXR20554_i (EC 1.2.4.4), no gene assigned.
- 2-methylbutanoyl-CoA + an [apo BCAA dehydrogenase E2 protein] N6-dihydrolipoyl-L-lysine <-> [lipoamide acyltransferase] N6-S-[2-methylbutanoyl]dihydrolipoyl-L-lysine + CoA in the intracellular. MNXR37192_i (EC 2.3.1.168), no gene assigned.
- CoA + (S)-3-methyl-2-oxovalerate + NAD(+) <-> NADH(2-) + CO(2) + 2-methylbutanoyl-CoA in the intracellular. (S)-3-methyl-2-oxopentanoate:NAD+ 2-oxidoreductase (CoA-methylbutanoylating) (EC 1.2.1.-, 1.2.1.25), encoded by MetaCyc_GIXW_959_MONOMER. KEGG R03171.
- 2 H(+) + urea-1-carboxylate + ADP + phosphate <-> urea + CO(2) + H2O + ATP in the intracellular. MNXR11510_i (EC 6.3.4.6), encoded by MetaCyc_GIXW_607_MONOMER.
- H(+) + NADH(2-) + a trans tetradec-2-enoyl-[acp] <-> a myristoyl-[acp] + NAD(+) in the intracellular. MNXR23953_i (EC 1.3.1.9), no gene assigned.
- H(+) + NADPH + a trans tetradec-2-enoyl-[acp] <-> NADP(+) + a myristoyl-[acp] in the intracellular. MNXR23880_i (EC 1.3.1.39), no gene assigned.